Citrate cycle (TCA cycle) in Heliobacterium sp. N15.MGS-306
Subsystem of 1637507.0 (lanl/friendlyNets), a genome-scale metabolic model of Heliobacterium sp. N15.MGS-306. It holds 10 reactions and 20 genes.
The model file names no subsystems; reactions are grouped by the subsystem or pathway that their identifiers have in BiGG, VMH, KEGG or MetaCyc, so a group may be only a fragment of its pathway.

1. Pyruvate:carbon-dioxide ligase (ADP-forming), EC 6.4.1.1
   ATP + Pyruvate + H2CO3 → ADP + Phosphate + Oxaloacetate + H+  (cytosol)
   Genes: MBC9784903.1

2. (S)-malate:NAD+ oxidoreductase, EC 1.1.1.299, 1.1.1.37
   L-Malate + NAD ⇌ NADH + Oxaloacetate + H+  (cytosol)
   Genes: MBC9784670.1

3. acetyl-CoA:oxaloacetate C-acetyltransferase (thioester-hydrolysing), EC 2.3.3.1, 2.3.3.16, 2.3.3.3
   H2O + Acetyl-CoA + Oxaloacetate → CoA + H+ + Citrate  (cytosol)
   Genes: MBC9784014.1

4. citrate hydro-lyase (cis-aconitate-forming), EC 4.2.1.3, 4.2.1.4
   Citrate ⇌ H2O + cis-Aconitate  (cytosol)
   Genes: MBC9784826.1

5. isocitrate hydro-lyase (cis-aconitate-forming), EC 4.2.1.3
   Isocitrate ⇌ cis-Aconitate + H2O  (cytosol)
   Genes: MBC9784826.1

6. Succinate:CoA ligase (ADP-forming), EC 6.2.1.5
   ATP + CoA + Succinate → Succinyl-CoA + ADP + Phosphate  (cytosol)
   Genes: MBC9782924.1 and MBC9782923.1

7. (S)-malate hydro-lyase (fumarate-forming), EC 4.2.1.2
   L-Malate ⇌ H2O + Fumarate  (cytosol)
   Genes: MBC9783011.1 or MBC9783010.1

8. Isocitrate:NADP+ oxidoreductase (decarboxylating), EC 1.1.1.42
   Isocitrate + NADP ⇌ NADPH + H+ + Oxalosuccinate  (cytosol)
   Genes: MBC9784671.1

9. oxalosuccinate carboxy-lyase (2-oxoglutarate-forming), EC 1.1.1.42, 4.1.1.-
   Oxalosuccinate + H+ → 2-Oxoglutarate + CO2  (cytosol)
   Genes: MBC9784671.1

10. 2-oxoglutarate:ferredoxin oxidoreductase (decarboxylating), EC 1.2.7.3
   CoA + 2-Oxoglutarate + 2 Oxidizedferredoxin → CO2 + H+ + Succinyl-CoA + 2 Reducedferredoxin  (cytosol)
   Genes: MBC9784097.1 or MBC9783938.1 or MBC9782907.1 or MBC9784099.1 or MBC9782905.1 or MBC9783937.1 or MBC9782908.1 or MBC9784098.1 or MBC9782906.1 or MBC9784096.1 or MBC9783939.1